Path2Models BMID000000141582: Ether lipid metabolism
Organism: Polaromonas naphthalenivorans (strain CJ2)
4 reactions and 1 gene.
The model assigns no subsystems; reactions are grouped by the KEGG pathway of their KEGG reaction, so a group may be only a fragment of its pathway. Arrows are two-way because the pipeline did not curate directions.

reaction | equation | compartment | EC | gene rule | PMID
Plasmanylcholine 2-acylhydrolase | 1-alkyl-sn-glycero-3-phosphocholine + fatty acid anion ⇌ 2-acyl-1-alkyl-sn-glycero-3-phosphocholine + H2O | intracellular | 3.1.1.4 | Pnap_0350 | -
Acyl-CoA:1-alkyl-sn-glycero-3-phosphocholine O-acyltransferase | 1-alkyl-sn-glycero-3-phosphocholine + acyl-CoA ⇌ CoA + 2-acyl-1-alkyl-sn-glycero-3-phosphocholine | intracellular | 2.3.1.23, 2.3.1.63 | Pnap_0350 | -
Plasmenylethanolamine 2-acylhydrolase | 1-(alk-1-enyl)-sn-glycero-3-phosphoethanolamine + fatty acid anion ⇌ 1-(alk-1-enyl)-2-acyl-sn-glycero-3-phosphoethanolamine + H2O | intracellular | 3.1.1.4 | Pnap_0350 | -
Acyl-CoA:1-alkenylglycerophosphoethanolamine O-acyltransferase | CoA + 1-(alk-1-enyl)-2-acyl-sn-glycero-3-phosphoethanolamine ⇌ acyl-CoA + 1-(alk-1-enyl)-sn-glycero-3-phosphoethanolamine | intracellular | 2.3.1.121 | Pnap_0350 | -